Transport reactions in Homo sapiens (part 2 of 19)
Subsystem of Generic genome-scale metabolic model of Homo sapiens (WalhoutLab/eFPA), a genome-scale metabolic model of Homo sapiens. It holds 4208 reactions and 606 genes.

reaction | equation | compartment | EC | gene rule | PMID
HMR_8354 | 4-aminobutyrate [extracellular] + H+ [extracellular] => 4-aminobutyrate [cytosol] + H+ [cytosol] | several | - | SLC36A1 | -
Transport of GABA | 4-aminobutyrate [cytosol] => 4-aminobutyrate [nucleus] | several | - | - | -
HMR 9604 | 4-aminobutyrate [extracellular] + 2 chloride [extracellular] + 3 Na+ [extracellular] => 4-aminobutyrate [cytosol] + 2 chloride [cytosol] + 3 Na+ [cytosol] | several | - | SLC6A12 | -
Malonate Transport, Antiport with Chloride | chloride [extracellular] + malonate [cytosol] <=> chloride [cytosol] + malonate [extracellular] | several | - | - | 3627105
Transport of L-Cysteate, Taurine Transport System | chloride [extracellular] + 2 Na+ [extracellular] + L-cysteate [extracellular] <=> chloride [cytosol] + L-cysteate [cytosol] + 2 Na+ [cytosol] | several | - | - | 4716833
2-Methylbutyrylglycine Transport, Extracellular | chloride [cytosol] + 3 Na+ [cytosol] + 2-methylbutyrylglycine [cytosol] <=> chloride [extracellular] + 3 Na+ [extracellular] + 2-methylbutyrylglycine [extracellular] | several | - | SLC6A5 | 16899062, 2345678, 15817498, 12719981
HMR_5455 | chloride [extracellular] + glycine [extracellular] + 2 Na+ [extracellular] => chloride [cytosol] + glycine [cytosol] + 2 Na+ [cytosol] | several | - | SLC6A9 or SLC6A14 | 12719981
3-Methyl-Crotonyl-Glycine Transport, Extracellular | chloride [cytosol] + 3 Na+ [cytosol] + 3-methylcrotonoylglycine [cytosol] <=> chloride [extracellular] + 3 Na+ [extracellular] + 3-methylcrotonoylglycine [extracellular] | several | - | SLC6A5 | 20649585, 12719981
HMR_5457 | chloride [extracellular] + glycine [extracellular] + 3 Na+ [extracellular] => chloride [cytosol] + glycine [cytosol] + 3 Na+ [cytosol] | several | - | SLC6A5 | -
Isovalerylglycine Transport, Extracellular | chloride [cytosol] + 3 Na+ [cytosol] + isovalerylglycine [cytosol] <=> chloride [extracellular] + 3 Na+ [extracellular] + isovalerylglycine [extracellular] | several | - | SLC6A5 | 20649585, 12719981
HMR_6058 | chloride [extracellular] => chloride [cytosol] | several | - | SLC26A7 or SLC26A9 | 12811560
Chloride Hydroxide Mitochondrial Transport | hydroxide [cytosol] + chloride [mitochondria] <=> chloride [cytosol] + hydroxide [mitochondria] | several | - | - | -
CLCFTRtm | chloride [cytosol] <=> chloride [mitochondria] | several | - | - | -
HMR_8745 | hydroxide [cytosol] + thiamin-P [mitochondria] <=> hydroxide [mitochondria] + thiamin-P [cytosol] | several | - | - | -
HMR_8747 | 2 hydroxide [mitochondria] + thiamin-PP [cytosol] => 2 hydroxide [cytosol] + thiamin-PP [mitochondria] | several | - | - | -
HMR_6533 | 2 chloride [extracellular] + hydroxide [cytosol] => 2 chloride [cytosol] + hydroxide [extracellular] | several | - | SLC26A6 | -
HMR_7682 | 5-formyl-THF [cytosol] + hydroxide [extracellular] <=> 5-formyl-THF [extracellular] + hydroxide [cytosol] | several | - | SLC19A1 | 9602167
5-Formyltetrahydrofolate Transport via Anion Exchange | 5-formyl-THF [extracellular] + H2O [cytosol] <=> 5-formyl-THF [cytosol] + H2O [extracellular] | several | - | SLC19A1 | 11375437, 14770311
HMR_7683 | 5-methyl-THF [cytosol] + hydroxide [extracellular] <=> 5-methyl-THF [extracellular] + hydroxide [cytosol] | several | - | SLC19A1 | 9602167
HMR_3916 | 5-methyl-THF [cytosol] <=> 5-methyl-THF [extracellular] | several | - | FOLR1 or FOLR3 | -
5-Methyltetrahydrofolate Transport via Anion Exchange | 5-methyl-THF [extracellular] + H2O [cytosol] <=> 5-methyl-THF [cytosol] + H2O [extracellular] | several | - | SLC19A1 | 11375437, 14770311
HMR_7684 | folate [cytosol] + hydroxide [extracellular] <=> folate [extracellular] + hydroxide [cytosol] | several | - | SLC19A1 | 9602167
HMR_5007 | folate [extracellular] => folate [cytosol] | several | - | FOLR1 or FOLR3 or FOLR2 | 14739191, 14977409, 14998787, 16109384, 16171773, 16750224
HMR_5006 | folate [cytosol] => folate [mitochondria] | several | - | - | 14739191, 14977409, 14998787, 16109384, 16171773, 16750224
Folate Transport via Anion Antiport | folate [extracellular] + H2O [cytosol] <=> folate [cytosol] + H2O [extracellular] | several | 3.1.3.11 | SLC19A1 | 11375437, 14770311
Folate Transport by ABCa11 | ATP [cytosol] + folate [cytosol] + H2O [cytosol] => ADP [cytosol] + folate [extracellular] + H+ [cytosol] + Pi [cytosol] | several | - | ABCB4 or ABCC2 or ABCC1 or ABCC5 or ABCG2 or ABCC11 or ABCC4 | -
Transport of Folate | folate [extracellular] + H+ [extracellular] => folate [cytosol] + H+ [cytosol] | several | - | SLC46A1 | 19762432
Folate Transport by Oat1 | AKG [cytosol] + folate [extracellular] + Na+ [extracellular] <=> AKG [extracellular] + folate [cytosol] + Na+ [cytosol] | several | - | SLC22A6 | -
HMR_4933 | AKG [extracellular] + Na+ [extracellular] => AKG [cytosol] + Na+ [cytosol] | several | - | SLC25A19 | 11287335, 11327718
HMR_9588 | AKG [cytosol] + cimetidine [extracellular] => AKG [extracellular] + cimetidine [cytosol] | several | - | SLC22A7 or SLC22A8 or SLC22A6 | -
HMR_5992 | AKG [extracellular] + 3 Na+ [extracellular] => AKG [cytosol] + 3 Na+ [cytosol] | several | - | SLC13A3 | 12739168, 12915942
HMR_6014 | AKG [cytosol] + pyruvate [extracellular] <=> AKG [extracellular] + pyruvate [cytosol] | several | - | SLC16A8 or SLC16A6 or SLC16A7 or SLC16A3 or SLC16A1 or SLC16A4 or SLC16A5 | 12739169
HMR_6022 | acetate [extracellular] + AKG [cytosol] <=> acetate [cytosol] + AKG [extracellular] | several | - | SLC16A8 or SLC16A6 or SLC16A7 or SLC16A3 or SLC16A1 or SLC16A4 or SLC16A5 | 12739169
HMR_6001 | acetate [cytosol] + acetoacetate [extracellular] <=> acetate [extracellular] + acetoacetate [cytosol] | several | - | SLC16A8 or SLC16A6 or SLC16A7 or SLC16A3 or SLC16A1 or SLC16A4 or SLC16A5 | 12739169
HMR_4934 | acetate [extracellular] + Na+ [extracellular] => acetate [cytosol] + Na+ [cytosol] | several | - | - | 12107270, 12739169, 12829793, 17245649, 18375207, 8476015, 8557697, 9786900
HMR_6008 | 2-hydroxybutyrate [cytosol] + acetate [extracellular] <=> 2-hydroxybutyrate [extracellular] + acetate [cytosol] | several | - | SLC16A8 or SLC16A6 or SLC16A7 or SLC16A3 or SLC16A1 or SLC16A4 or SLC16A5 | 12739169
HMR_6006 | 2-hydroxybutyrate [cytosol] + acetoacetate [extracellular] <=> 2-hydroxybutyrate [extracellular] + acetoacetate [cytosol] | several | - | SLC16A8 or SLC16A6 or SLC16A7 or SLC16A3 or SLC16A1 or SLC16A4 or SLC16A5 | 12739169
HMR_6007 | 2-hydroxybutyrate [cytosol] + pyruvate [extracellular] <=> 2-hydroxybutyrate [extracellular] + pyruvate [cytosol] | several | - | SLC16A8 or SLC16A6 or SLC16A7 or SLC16A3 or SLC16A1 or SLC16A4 or SLC16A5 | 12739169
HMR_6009 | 2-hydroxybutyrate [cytosol] + formate [extracellular] <=> 2-hydroxybutyrate [extracellular] + formate [cytosol] | several | - | SLC16A8 or SLC16A6 or SLC16A7 or SLC16A3 or SLC16A1 or SLC16A4 or SLC16A5 | 12739169
HMR_6010 | 2-hydroxybutyrate [cytosol] + propanoate [extracellular] <=> 2-hydroxybutyrate [extracellular] + propanoate [cytosol] | several | - | SLC16A8 or SLC16A6 or SLC16A7 or SLC16A3 or SLC16A1 or SLC16A4 or SLC16A5 | 12739169
HMR_6011 | 2-hydroxybutyrate [cytosol] + L-lactate [extracellular] <=> 2-hydroxybutyrate [extracellular] + L-lactate [cytosol] | several | - | SLC16A8 or SLC16A6 or SLC16A7 or SLC16A3 or SLC16A1 or SLC16A4 or SLC16A5 | 12739169
HMR_6012 | 2-hydroxybutyrate [cytosol] + butyrate [extracellular] <=> 2-hydroxybutyrate [extracellular] + butyrate [cytosol] | several | - | SLC16A8 or SLC16A6 or SLC16A7 or SLC16A3 or SLC16A1 or SLC16A4 or SLC16A5 | 12739169
HMR_6013 | 2-hydroxybutyrate [cytosol] + retinoate [extracellular] <=> 2-hydroxybutyrate [extracellular] + retinoate [cytosol] | several | - | SLC16A8 or SLC16A6 or SLC16A7 or SLC16A3 or SLC16A1 or SLC16A4 or SLC16A5 | 12739169
HMR_6030 | 2-hydroxybutyrate [cytosol] + AKG [extracellular] <=> 2-hydroxybutyrate [extracellular] + AKG [cytosol] | several | - | SLC16A8 or SLC16A6 or SLC16A7 or SLC16A3 or SLC16A1 or SLC16A4 or SLC16A5 | 12739169
HMR_6054 | (R)-3-hydroxybutanoate [cytosol] + 2-hydroxybutyrate [extracellular] <=> (R)-3-hydroxybutanoate [extracellular] + 2-hydroxybutyrate [cytosol] | several | - | SLC16A8 or SLC16A6 or SLC16A7 or SLC16A3 or SLC16A1 or SLC16A4 or SLC16A5 | 12739169
HMR_5018 | (R)-3-hydroxybutanoate [extracellular] + H+ [extracellular] => (R)-3-hydroxybutanoate [cytosol] + H+ [cytosol] | several | - | SLC16A8 or SLC16A6 or SLC16A7 or SLC16A3 or SLC16A1 or SLC16A4 or SLC16A5 | 12739169, 18305372
HMR_6021 | (R)-3-hydroxybutanoate [cytosol] + pyruvate [extracellular] <=> (R)-3-hydroxybutanoate [extracellular] + pyruvate [cytosol] | several | - | SLC16A8 or SLC16A6 or SLC16A7 or SLC16A3 or SLC16A1 or SLC16A4 or SLC16A5 | 12739169
HMR_6029 | (R)-3-hydroxybutanoate [cytosol] + AKG [extracellular] <=> (R)-3-hydroxybutanoate [extracellular] + AKG [cytosol] | several | - | SLC16A8 or SLC16A6 or SLC16A7 or SLC16A3 or SLC16A1 or SLC16A4 or SLC16A5 | 12739169
HMR_6036 | (R)-3-hydroxybutanoate [cytosol] + acetate [extracellular] <=> (R)-3-hydroxybutanoate [extracellular] + acetate [cytosol] | several | - | SLC16A8 or SLC16A6 or SLC16A7 or SLC16A3 or SLC16A1 or SLC16A4 or SLC16A5 | 12739169
HMR_6041 | (R)-3-hydroxybutanoate [cytosol] + formate [extracellular] <=> (R)-3-hydroxybutanoate [extracellular] + formate [cytosol] | several | - | SLC16A8 or SLC16A6 or SLC16A7 or SLC16A3 or SLC16A1 or SLC16A4 or SLC16A5 | 12739169
HMR_6045 | (R)-3-hydroxybutanoate [cytosol] + propanoate [extracellular] <=> (R)-3-hydroxybutanoate [extracellular] + propanoate [cytosol] | several | - | SLC16A8 or SLC16A6 or SLC16A7 or SLC16A3 or SLC16A1 or SLC16A4 or SLC16A5 | 12739169
HMR_6047 | (R)-3-hydroxybutanoate [cytosol] + acetoacetate [extracellular] <=> (R)-3-hydroxybutanoate [extracellular] + acetoacetate [cytosol] | several | - | SLC16A8 or SLC16A6 or SLC16A7 or SLC16A3 or SLC16A1 or SLC16A4 or SLC16A5 | 12739169
HMR_6050 | (R)-3-hydroxybutanoate [cytosol] + L-lactate [extracellular] <=> (R)-3-hydroxybutanoate [extracellular] + L-lactate [cytosol] | several | - | SLC16A8 or SLC16A6 or SLC16A7 or SLC16A3 or SLC16A1 or SLC16A4 or SLC16A5 | 12739169
HMR_6052 | (R)-3-hydroxybutanoate [cytosol] + butyrate [extracellular] <=> (R)-3-hydroxybutanoate [extracellular] + butyrate [cytosol] | several | - | SLC16A8 or SLC16A6 or SLC16A7 or SLC16A3 or SLC16A1 or SLC16A4 or SLC16A5 | 12739169
HMR_6053 | (R)-3-hydroxybutanoate [cytosol] + retinoate [extracellular] <=> (R)-3-hydroxybutanoate [extracellular] + retinoate [cytosol] | several | - | SLC16A8 or SLC16A6 or SLC16A7 or SLC16A3 or SLC16A1 or SLC16A4 or SLC16A5 | 12739169
HMR_6005 | acetoacetate [cytosol] + retinoate [extracellular] <=> acetoacetate [extracellular] + retinoate [cytosol] | several | - | SLC16A8 or SLC16A6 or SLC16A7 or SLC16A3 or SLC16A1 or SLC16A4 or SLC16A5 | 12739169
HMR_4976 | acetoacetate [extracellular] + H+ [extracellular] => acetoacetate [cytosol] + H+ [cytosol] | several | - | SLC16A8 or SLC16A6 or SLC16A7 or SLC16A3 or SLC16A1 or SLC16A4 or SLC16A5 | 12107270, 12739169, 12829793, 17173541, 17245649, 18305372, 18375207, 8476015, 8557697, 9786900
HMR_6000 | acetoacetate [cytosol] + pyruvate [extracellular] <=> acetoacetate [extracellular] + pyruvate [cytosol] | several | - | SLC16A8 or SLC16A6 or SLC16A7 or SLC16A3 or SLC16A1 or SLC16A4 or SLC16A5 | 12739169
HMR_6002 | acetoacetate [cytosol] + formate [extracellular] <=> acetoacetate [extracellular] + formate [cytosol] | several | - | SLC16A8 or SLC16A6 or SLC16A7 or SLC16A3 or SLC16A1 or SLC16A4 or SLC16A5 | 12739169
HMR_6003 | acetoacetate [cytosol] + propanoate [extracellular] <=> acetoacetate [extracellular] + propanoate [cytosol] | several | - | SLC16A8 or SLC16A6 or SLC16A7 or SLC16A3 or SLC16A1 or SLC16A4 or SLC16A5 | 12739169
HMR_6004 | acetoacetate [extracellular] + L-lactate [cytosol] <=> acetoacetate [cytosol] + L-lactate [extracellular] | several | - | SLC16A8 or SLC16A6 or SLC16A7 or SLC16A3 or SLC16A1 or SLC16A4 or SLC16A5 | 12739169
HMR_6025 | acetoacetate [extracellular] + AKG [cytosol] <=> acetoacetate [cytosol] + AKG [extracellular] | several | - | SLC16A8 or SLC16A6 or SLC16A7 or SLC16A3 or SLC16A1 or SLC16A4 or SLC16A5 | 12739169
HMR_6046 | acetoacetate [cytosol] + butyrate [extracellular] <=> acetoacetate [extracellular] + butyrate [cytosol] | several | - | SLC16A8 or SLC16A6 or SLC16A7 or SLC16A3 or SLC16A1 or SLC16A4 or SLC16A5 | 12739169
HMR_0155 | butyrate [extracellular] <=> butyrate [cytosol] | several | - | SLC27A6 or FABP3 or SLC27A1 or CD36 or SLC27A3 or FABP2 or FABP1 or FABP7 or FABP5 or SLC27A4 or FABP6 or FABP4 or FABP12 or FABP9 | -
HMR_6019 | butyrate [cytosol] + pyruvate [extracellular] <=> butyrate [extracellular] + pyruvate [cytosol] | several | - | SLC16A8 or SLC16A6 or SLC16A7 or SLC16A3 or SLC16A1 or SLC16A4 or SLC16A5 | 12739169
HMR_6027 | AKG [cytosol] + butyrate [extracellular] <=> AKG [extracellular] + butyrate [cytosol] | several | - | SLC16A8 or SLC16A6 or SLC16A7 or SLC16A3 or SLC16A1 or SLC16A4 or SLC16A5 | 12739169
HMR_6023 | AKG [cytosol] + formate [extracellular] <=> AKG [extracellular] + formate [cytosol] | several | - | SLC16A8 or SLC16A6 or SLC16A7 or SLC16A3 or SLC16A1 or SLC16A4 or SLC16A5 | 12739169
HMR_6024 | AKG [cytosol] + propanoate [extracellular] <=> AKG [extracellular] + propanoate [cytosol] | several | - | SLC16A8 or SLC16A6 or SLC16A7 or SLC16A3 or SLC16A1 or SLC16A4 or SLC16A5 | 12739169
HMR_6026 | AKG [cytosol] + L-lactate [extracellular] <=> AKG [extracellular] + L-lactate [cytosol] | several | - | SLC16A8 or SLC16A6 or SLC16A7 or SLC16A3 or SLC16A1 or SLC16A4 or SLC16A5 | 12739169
HMR_6028 | AKG [cytosol] + retinoate [extracellular] <=> AKG [extracellular] + retinoate [cytosol] | several | - | SLC16A8 or SLC16A6 or SLC16A7 or SLC16A3 or SLC16A1 or SLC16A4 or SLC16A5 | 12739169
Transport of Kynurenic Acid | AKG [cytosol] + 4-hydroxy-2-quinolinecarboxylic acid [extracellular] <=> 4-hydroxy-2-quinolinecarboxylic acid [cytosol] + AKG [extracellular] | several | - | SLC22A8 or SLC22A6 | -
Transport of Kynurenic Acid | 4-hydroxy-2-quinolinecarboxylic acid [extracellular] <=> 4-hydroxy-2-quinolinecarboxylic acid [cytosol] | several | - | - | -
Transport of 2-Oxoadipate by Alpha-Ketoglutarate Antiport | 2-oxoadipate [cytosol] + AKG [extracellular] <=> AKG [cytosol] + 2-oxoadipate [extracellular] | several | 3.1.1.4 | - | -
HMR 9623 | AKG [cytosol] + dehydroepiandrosterone sulfate [extracellular] => AKG [extracellular] + dehydroepiandrosterone sulfate [cytosol] | several | - | SLC22A7 or SLC22A11 | -
Transport of Homovanillate by Oat3 | AKG [extracellular] + homovanillate [cytosol] <=> AKG [cytosol] + homovanillate [extracellular] | several | - | SLC22A8 | 11967025, 12679720, 21865262
HMR 9624 | AKG [cytosol] + estrone 3-sulfate [extracellular] => AKG [extracellular] + estrone 3-sulfate [cytosol] | several | - | SLC22A7 or SLC22A11 | -
Transport of 3-Hydroxy-Glutarate, Extracellular, Antiport | AKG [extracellular] + 3-Hydroxy-Glutarate [cytosol] <=> AKG [cytosol] + 3-Hydroxy-Glutarate [extracellular] | several | - | SLC22A8 | -
HMR_8022 | AKG [cytosol] + L-2-aminoadipate [mitochondria] <=> AKG [mitochondria] + L-2-aminoadipate [cytosol] | several | - | SLC25A21 | -
HMR_4237 | 2-oxoadipate [cytosol] + AKG [mitochondria] <=> 2-oxoadipate [mitochondria] + AKG [cytosol] | several | - | SLC25A21 | 14598172
HMR_4851 | AKG [cytosol] + succinate [mitochondria] <=> AKG [mitochondria] + succinate [cytosol] | several | - | SLC25A10 | 14598172, 17173541, 18406340, 10585886, 4424886, 4441366, 5099217, 8329439
HMR_4852 | AKG [cytosol] + malate [mitochondria] <=> AKG [mitochondria] + malate [cytosol] | several | - | SLC25A11 | 14598172, 17173541, 18406340, 10585886, 4424886, 4441366, 5099217, 8329439
HMR_6286 | AKG [mitochondria] + citrate [cytosol] + H+ [cytosol] => AKG [cytosol] + citrate [mitochondria] + H+ [mitochondria] | several | - | SLC25A1 | 14598172
HMR_6330 | AKG [cytosol] + Pi [mitochondria] => AKG [mitochondria] + Pi [cytosol] | several | - | SLC25A10 | 14598172, 10585886, 4424886, 4441366, 5099217, 8329439
HMR_6289 | AKG [mitochondria] + H+ [cytosol] + isocitrate [cytosol] => AKG [cytosol] + H+ [mitochondria] + isocitrate [mitochondria] | several | - | SLC25A1 | 14598172
HMR_6391 | AKG [cytosol] + GSH [mitochondria] <=> AKG [mitochondria] + GSH [cytosol] | several | - | SLC25A11 | 15845418
HMR_6293 | AKG [mitochondria] + cis-aconitate [cytosol] + H+ [cytosol] => AKG [cytosol] + cis-aconitate [mitochondria] + H+ [mitochondria] | several | - | SLC25A1 | 14598172
HMR_0713 | AKG [cytosol] + isocitrate [peroxisome] => AKG [peroxisome] + isocitrate [cytosol] | several | - | HIF1A | 16919238, 14598172, 18406340, 8132483, 17173541
HMR_7797 | AKG [cytosol] <=> AKG [peroxisome] | several | - | - | -
HMR_4972 | citrate [cytosol] + isocitrate [mitochondria] <=> citrate [mitochondria] + isocitrate [cytosol] | several | - | SLC25A1 | 14598172
HMR 4964 | citrate [mitochondria] + H+ [mitochondria] + malate [cytosol] => citrate [cytosol] + H+ [cytosol] + malate [mitochondria] | several | - | SLC25A1 | 14598172, 18406340, 8132483, 16919238, 17173541
HMR_4971 | citrate [mitochondria] + PEP [cytosol] <=> citrate [cytosol] + PEP [mitochondria] | several | - | SLC25A1 | 14598172
HMR_6276 | cis-aconitate [cytosol] + citrate [mitochondria] <=> cis-aconitate [mitochondria] + citrate [cytosol] | several | - | SLC25A1 | 14598172
HMR_6277 | cis-aconitate [cytosol] + isocitrate [mitochondria] <=> cis-aconitate [mitochondria] + isocitrate [cytosol] | several | - | SLC25A1 | 14598172
HMR_6298 | cis-aconitate [mitochondria] + PEP [cytosol] <=> cis-aconitate [cytosol] + PEP [mitochondria] | several | - | SLC25A1 | 14598172
HMR_6294 | cis-aconitate [cytosol] + H+ [cytosol] + succinate [mitochondria] => cis-aconitate [mitochondria] + H+ [mitochondria] + succinate [cytosol] | several | - | SLC25A1 | 14598172
Mitochondrial Carrier (Mc) Tcdb:2.A.29.7.2 | AKG [cytosol] + cis-aconitate [mitochondria] <=> AKG [mitochondria] + cis-aconitate [cytosol] | several | - | SLC25A1 | 14598172, 16919238, 17173541, 18406340, 8132483
Mitochondrial Carrier (Mc) Tcdb:2.A.29.7.2 | AKG [cytosol] + isocitrate [mitochondria] <=> AKG [mitochondria] + isocitrate [cytosol] | several | - | SLC25A1 | 14598172, 16919238, 17173541, 18406340, 8132483
Mitochondrial Carrier (Mc) Tcdb:2.A.29.7.2 | AKG [cytosol] + citrate [mitochondria] <=> AKG [mitochondria] + citrate [cytosol] | several | - | SLC25A1 | 14598172, 16919238, 17173541, 18406340, 8132483
HMR_6287 | citrate [cytosol] + H+ [cytosol] + succinate [mitochondria] => citrate [mitochondria] + H+ [mitochondria] + succinate [cytosol] | several | - | SLC25A1 | 14598172
Citratetransporter,mitochondrial | citrate [mitochondria] => citrate [cytosol] | several | - | - | -
HMR_6288 | citrate [cytosol] + H+ [cytosol] + oxalate [mitochondria] => citrate [mitochondria] + H+ [mitochondria] + oxalate [cytosol] | several | - | SLC25A1 | 14598172
Citrate Transport, Mitochondrial | citrate [cytosol] + malate [mitochondria] <=> citrate [mitochondria] + malate [cytosol] | several | 4.2.1.56 | SLC25A1 | 14598172
Mitochondrial Carrier (Mc) Tcdb:2.A.29.7.2 | citrate [cytosol] + succinate [mitochondria] <=> citrate [mitochondria] + succinate [cytosol] | several | - | SLC25A1 | 14598172, 16919238, 17173541, 18406340, 8132483
Mitochondrial Carrier (Mc) Tcdb:2.A.29.7.2 | citrate [mitochondria] + oxalate [cytosol] <=> citrate [cytosol] + oxalate [mitochondria] | several | - | SLC25A1 | 14598172, 16919238, 17173541, 18406340, 8132483
HMR_6292 | H+ [cytosol] + isocitrate [cytosol] + oxalate [mitochondria] => H+ [mitochondria] + isocitrate [mitochondria] + oxalate [cytosol] | several | - | SLC25A1 | 14598172
HMR_6297 | isocitrate [mitochondria] + PEP [cytosol] <=> isocitrate [cytosol] + PEP [mitochondria] | several | - | SLC25A1 | 14598172
HMR_6290 | H+ [cytosol] + isocitrate [cytosol] + succinate [mitochondria] => H+ [mitochondria] + isocitrate [mitochondria] + succinate [cytosol] | several | - | SLC25A1 | 14598172
Mitochondrial Carrier (Mc) Tcdb:2.A.29.7.2 | isocitrate [mitochondria] + malate [cytosol] <=> isocitrate [cytosol] + malate [mitochondria] | several | - | SLC25A1 | 14598172, 16919238, 17173541, 18406340, 8132483
HMR_6291 | H+ [cytosol] + isocitrate [cytosol] + malate [mitochondria] => H+ [mitochondria] + isocitrate [mitochondria] + malate [cytosol] | several | - | SLC25A1 | 14598172
Mitochondrial Carrier (Mc) Tcdb:2.A.29.7.2 | isocitrate [mitochondria] + succinate [cytosol] <=> isocitrate [cytosol] + succinate [mitochondria] | several | - | SLC25A1 | 14598172, 16919238, 17173541, 18406340, 8132483
HMR_6986 | isocitrate [cytosol] <=> isocitrate [peroxisome] | several | - | - | -
Mitochondrial Carrier (Mc) Tcdb:2.A.29.7.2 | isocitrate [mitochondria] + oxalate [cytosol] <=> isocitrate [cytosol] + oxalate [mitochondria] | several | - | SLC25A1 | 14598172, 16919238, 17173541, 18406340, 8132483
Transport of Isocitrate | isocitrate [extracellular] <=> isocitrate [cytosol] | several | - | - | -
HMR_6296 | cis-aconitate [cytosol] + H+ [cytosol] + oxalate [mitochondria] => cis-aconitate [mitochondria] + H+ [mitochondria] + oxalate [cytosol] | several | - | SLC25A1 | 14598172
Mitochondrial Carrier (Mc) Tcdb:2.A.29.7.2 | cis-aconitate [mitochondria] + succinate [cytosol] <=> cis-aconitate [cytosol] + succinate [mitochondria] | several | - | SLC25A1 | 14598172, 16919238, 17173541, 18406340, 8132483
HMR_6295 | cis-aconitate [cytosol] + H+ [cytosol] + malate [mitochondria] => cis-aconitate [mitochondria] + H+ [mitochondria] + malate [cytosol] | several | - | SLC25A1 | 14598172
Mitochondrial Carrier (Mc) Tcdb:2.A.29.7.2 | cis-aconitate [mitochondria] + malate [cytosol] <=> cis-aconitate [cytosol] + malate [mitochondria] | several | - | SLC25A1 | 14598172, 16919238, 17173541, 18406340, 8132483
Mitochondrial Carrier (Mc) Tcdb:2.A.29.7.2 | cis-aconitate [mitochondria] + oxalate [cytosol] <=> cis-aconitate [cytosol] + oxalate [mitochondria] | several | - | SLC25A1 | 14598172, 16919238, 17173541, 18406340, 8132483
Transport of Cis-Aconitate, Extracellular | cis-aconitate [cytosol] + 3 Na+ [cytosol] <=> 3 Na+ [extracellular] + cis-aconitate [extracellular] | several | - | - | -
HMR_3949 | malate [mitochondria] + OAA [cytosol] => malate [cytosol] + OAA [mitochondria] | several | - | - | -
HMR_4855 | fumarate [cytosol] + malate [mitochondria] <=> fumarate [mitochondria] + malate [cytosol] | several | - | SLC25A11 | 14598172, 17173541, 18406340, 10585886, 4424886, 4441366, 5099217, 8329439
HMR_4854 | fumarate [cytosol] + succinate [mitochondria] <=> fumarate [mitochondria] + succinate [cytosol] | several | - | SLC25A10 | 14598172, 17173541, 18406340, 10585886, 4424886, 4441366, 5099217, 8329439
HMR_6521 | fumarate [cytosol] + thiosulfate [mitochondria] <=> fumarate [mitochondria] + thiosulfate [cytosol] | several | - | SLC25A10 | -
HMR_8741 | fumarate [cytosol] + sulfite [mitochondria] <=> fumarate [mitochondria] + sulfite [cytosol] | several | - | SLC25A10 | -
HMR_8742 | fumarate [cytosol] + sulfate [mitochondria] <=> fumarate [mitochondria] + sulfate [cytosol] | several | - | SLC25A10 | -
HMR_1913 | 2 ATP [cytosol] + 2 H2O [cytosol] + sulfate [cytosol] => 2 ADP [cytosol] + 2 H+ [cytosol] + 2 Pi [cytosol] + sulfate [extracellular] | several | - | - | 15297262
HMR_1914 | HCO3- [cytosol] + sulfate [extracellular] => HCO3- [extracellular] + sulfate [cytosol] | several | - | SLC26A3 or SLC26A8 or SLC26A1 or SLC26A7 or SLC26A2 or SLC26A9 or SLC26A11 | 12759755
HMR_6112 | HCO3- [cytosol] + S-glutathionyl-2-4-dinitrobenzene [cytosol] + thyroxine [extracellular] <=> HCO3- [extracellular] + S-glutathionyl-2-4-dinitrobenzene [extracellular] + thyroxine [cytosol] | several | - | SLCO1A2 and SLCO1B3 | 14579113, 11076396
HMR_6113 | HCO3- [cytosol] + S-glutathionyl-ethacrynic acid [cytosol] + thyroxine [extracellular] <=> HCO3- [extracellular] + S-glutathionyl-ethacrynic acid [extracellular] + thyroxine [cytosol] | several | - | SLCO1A2 and SLCO1B3 | 14579113, 11076396
HMR_6115 | HCO3- [cytosol] + S-glutathionyl-2-4-dinitrobenzene [cytosol] + triiodothyronine [extracellular] <=> HCO3- [extracellular] + S-glutathionyl-2-4-dinitrobenzene [extracellular] + triiodothyronine [cytosol] | several | - | SLCO1A2 and SLCO1B3 | 14579113, 11076396
HMR_6116 | HCO3- [cytosol] + S-glutathionyl-ethacrynic acid [cytosol] + triiodothyronine [extracellular] <=> HCO3- [extracellular] + S-glutathionyl-ethacrynic acid [extracellular] + triiodothyronine [cytosol] | several | - | SLCO1A2 and SLCO1B3 | 14579113, 11076396
HMR_6118 | HCO3- [cytosol] + reverse triiodthyronine [extracellular] + S-glutathionyl-2-4-dinitrobenzene [cytosol] <=> HCO3- [extracellular] + reverse triiodthyronine [cytosol] + S-glutathionyl-2-4-dinitrobenzene [extracellular] | several | - | SLCO1A2 and SLCO1B3 | 14579113, 11076396
HMR_6119 | HCO3- [cytosol] + reverse triiodthyronine [extracellular] + S-glutathionyl-ethacrynic acid [cytosol] <=> HCO3- [extracellular] + reverse triiodthyronine [cytosol] + S-glutathionyl-ethacrynic acid [extracellular] | several | - | SLCO1A2 and SLCO1B3 | 14579113, 11076396
HMR_6121 | HCO3- [cytosol] + prostaglandin E2 [extracellular] + S-glutathionyl-2-4-dinitrobenzene [cytosol] <=> HCO3- [extracellular] + prostaglandin E2 [cytosol] + S-glutathionyl-2-4-dinitrobenzene [extracellular] | several | - | SLCO1A2 and SLCO1B3 | 14579113, 11076396
HMR_6122 | HCO3- [cytosol] + prostaglandin E2 [extracellular] + S-glutathionyl-ethacrynic acid [cytosol] <=> HCO3- [extracellular] + prostaglandin E2 [cytosol] + S-glutathionyl-ethacrynic acid [extracellular] | several | - | SLCO1A2 and SLCO1B3 | 14579113, 11076396
HMR_6126 | glutathionyl-leukotriene C4 [cytosol] + HCO3- [cytosol] + leukotriene C4 [extracellular] <=> glutathionyl-leukotriene C4 [extracellular] + HCO3- [extracellular] + leukotriene C4 [cytosol] | several | - | SLCO1B1 | 14579113, 11076396
HMR_6130 | estrone 3-sulfate [extracellular] + glutathionyl-leukotriene C4 [cytosol] + HCO3- [cytosol] <=> estrone 3-sulfate [cytosol] + glutathionyl-leukotriene C4 [extracellular] + HCO3- [extracellular] | several | - | SLCO1B1 | 14579113, 11076396
HMR_6131 | estrone 3-sulfate [extracellular] + HCO3- [cytosol] + S-glutathionyl-2-4-dinitrobenzene [cytosol] <=> estrone 3-sulfate [cytosol] + HCO3- [extracellular] + S-glutathionyl-2-4-dinitrobenzene [extracellular] | several | - | SLCO1B1 | 14579113, 11076396
HMR_6132 | estrone 3-sulfate [extracellular] + HCO3- [cytosol] + S-glutathionyl-ethacrynic acid [cytosol] <=> estrone 3-sulfate [cytosol] + HCO3- [extracellular] + S-glutathionyl-ethacrynic acid [extracellular] | several | - | SLCO1B1 | 14579113, 11076396
HMR 7944 | estrone 3-sulfate [cytosol] <=> estrone 3-sulfate [endoplasmic reticulum] | several | - | - | -
Estrone-Sulphate Transport by ABCa11 | ATP [cytosol] + estrone 3-sulfate [cytosol] + H2O [cytosol] => ADP [cytosol] + estrone 3-sulfate [extracellular] + H+ [cytosol] + Pi [cytosol] | several | - | ABCC11 | -
HMR_6129 | estrone 3-sulfate [extracellular] + HCO3- [cytosol] => estrone 3-sulfate [cytosol] + HCO3- [extracellular] | several | - | SLCO1A2 or SLCO4A1 or SLCO1B3 or SLCO1B1 or SLCO2B1 or SLCO1C1 or SLCO3A1 | -
HMR_6127 | HCO3- [cytosol] + leukotriene C4 [extracellular] + S-glutathionyl-2-4-dinitrobenzene [cytosol] <=> HCO3- [extracellular] + leukotriene C4 [cytosol] + S-glutathionyl-2-4-dinitrobenzene [extracellular] | several | - | SLCO1B1 | 14579113, 11076396
HMR_6128 | HCO3- [cytosol] + leukotriene C4 [extracellular] + S-glutathionyl-ethacrynic acid [cytosol] <=> HCO3- [extracellular] + leukotriene C4 [cytosol] + S-glutathionyl-ethacrynic acid [extracellular] | several | - | SLCO1B1 | 14579113, 11076396
HMR_6133 | dehydroepiandrosterone sulfate [extracellular] + glutathionyl-leukotriene C4 [cytosol] + HCO3- [cytosol] <=> dehydroepiandrosterone sulfate [cytosol] + glutathionyl-leukotriene C4 [extracellular] + HCO3- [extracellular] | several | - | SLCO1B1 | 14579113, 11076396
HMR_6134 | dehydroepiandrosterone sulfate [extracellular] + HCO3- [cytosol] + S-glutathionyl-2-4-dinitrobenzene [cytosol] <=> dehydroepiandrosterone sulfate [cytosol] + HCO3- [extracellular] + S-glutathionyl-2-4-dinitrobenzene [extracellular] | several | - | SLCO1B1 | 14579113, 11076396
HMR_6135 | dehydroepiandrosterone sulfate [extracellular] + HCO3- [cytosol] + S-glutathionyl-ethacrynic acid [cytosol] <=> dehydroepiandrosterone sulfate [cytosol] + HCO3- [extracellular] + S-glutathionyl-ethacrynic acid [extracellular] | several | - | SLCO1B1 | 14579113, 11076396
HMR_7951 | dehydroepiandrosterone sulfate [cytosol] <=> dehydroepiandrosterone sulfate [endoplasmic reticulum] | several | - | - | -
Dhea Transport by ABCa11 | ATP [cytosol] + dehydroepiandrosterone sulfate [cytosol] + H2O [cytosol] => ADP [cytosol] + dehydroepiandrosterone sulfate [extracellular] + H+ [cytosol] + Pi [cytosol] | several | - | ABCC11 | -
HMR_6249 | dehydroepiandrosterone sulfate [extracellular] => dehydroepiandrosterone sulfate [cytosol] | several | - | ABCC11 or SLCO2B1 | 12883891, 12856180, 11023036, 1554704, 18021224, 4553030, 793184, 8725559, 8781017, 12739169
HMR_8847 | dehydroepiandrosterone sulfate [extracellular] + HCO3- [cytosol] => dehydroepiandrosterone sulfate [cytosol] + HCO3- [extracellular] | several | - | SLCO1A2 or SLCO1B3 or SLCO1B1 or SLCO2B1 | -
HMR_6139 | glutathionyl-leukotriene C4 [cytosol] + HCO3- [cytosol] + LTD4 [extracellular] <=> glutathionyl-leukotriene C4 [extracellular] + HCO3- [extracellular] + LTD4 [cytosol] | several | - | SLCO1B1 | 14579113, 11076396
HMR_6142 | 20-hydroxy-arachidonate [cytosol] + glutathionyl-leukotriene C4 [extracellular] + HCO3- [extracellular] <=> 20-hydroxy-arachidonate [extracellular] + glutathionyl-leukotriene C4 [cytosol] + HCO3- [cytosol] | several | - | SLCO1B1 | 14579113, 11076396
HMR_6143 | 20-hydroxy-arachidonate [cytosol] + HCO3- [extracellular] + S-glutathionyl-2-4-dinitrobenzene [extracellular] <=> 20-hydroxy-arachidonate [extracellular] + HCO3- [cytosol] + S-glutathionyl-2-4-dinitrobenzene [cytosol] | several | - | SLCO1B1 | 14579113, 11076396
HMR_6144 | 20-hydroxy-arachidonate [cytosol] + HCO3- [extracellular] + S-glutathionyl-ethacrynic acid [extracellular] <=> 20-hydroxy-arachidonate [extracellular] + HCO3- [cytosol] + S-glutathionyl-ethacrynic acid [cytosol] | several | - | SLCO1B1 | 14579113, 11076396
HMR_6220 | 20-hydroxy-arachidonate [cytosol] + GSH [extracellular] + HCO3- [extracellular] <=> 20-hydroxy-arachidonate [extracellular] + GSH [cytosol] + HCO3- [cytosol] | several | - | SLCO2A1 | 11076394, 11076396, 14579113
HMR_6252 | 20-hydroxy-arachidonate [cytosol] <=> 20-hydroxy-arachidonate [extracellular] | several | - | - | 12883891, 12856180, 11023036, 1554704, 18021224, 4553030, 793184, 8725559, 8781017, 12739169
HMR_8771 | ATP [cytosol] + GSH [cytosol] + H2O [cytosol] => ADP [cytosol] + GSH [mitochondria] + H+ [cytosol] + Pi [cytosol] | several | - | - | -
HMR_5442 | ATP [cytosol] + GSH [cytosol] + H2O [cytosol] => ADP [cytosol] + GSH [extracellular] + H+ [cytosol] + Pi [cytosol] | several | - | ABCC5 | -
HMR_6214 | GSH [cytosol] + HCO3- [cytosol] + noradrenaline [extracellular] <=> GSH [extracellular] + HCO3- [extracellular] + noradrenaline [cytosol] | several | - | SLCO1A2 and SLCO1B3 | 14579113
HMR_6215 | GSH [cytosol] + HCO3- [cytosol] + serotonin [extracellular] <=> GSH [extracellular] + HCO3- [extracellular] + serotonin [cytosol] | several | - | SLCO1A2 and SLCO1B3 | 14579113
HMR_6219 | GSH [cytosol] + HCO3- [cytosol] + LTD4 [extracellular] <=> GSH [extracellular] + HCO3- [extracellular] + LTD4 [cytosol] | several | - | SLCO2A1 | 11076394, 11076396, 14579113
HMR_6221 | GSH [cytosol] + HCO3- [cytosol] + leukotriene A4 [extracellular] <=> GSH [extracellular] + HCO3- [extracellular] + leukotriene A4 [cytosol] | several | - | SLCO2A1 | 11076394, 11076396, 14579113
HMR_6222 | GSH [cytosol] + HCO3- [cytosol] + leukotriene B4 [extracellular] <=> GSH [extracellular] + HCO3- [extracellular] + leukotriene B4 [cytosol] | several | - | SLCO2A1 | 11076394, 11076396, 14579113
HMR_6223 | GSH [cytosol] + HCO3- [cytosol] + leukotriene F4 [extracellular] <=> GSH [extracellular] + HCO3- [extracellular] + leukotriene F4 [cytosol] | several | - | SLCO2A1 | 11076394, 11076396, 14579113
HMR_6224 | GSH [cytosol] + HCO3- [cytosol] + prostaglandin A1 [extracellular] <=> GSH [extracellular] + HCO3- [extracellular] + prostaglandin A1 [cytosol] | several | - | SLCO2A1 | 11076394, 11076396, 14579113
HMR_6225 | GSH [cytosol] + HCO3- [cytosol] + prostaglandin A2 [extracellular] <=> GSH [extracellular] + HCO3- [extracellular] + prostaglandin A2 [cytosol] | several | - | SLCO2A1 | 11076394, 11076396, 14579113
HMR_6226 | GSH [cytosol] + HCO3- [cytosol] + prostaglandin B1 [extracellular] <=> GSH [extracellular] + HCO3- [extracellular] + prostaglandin B1 [cytosol] | several | - | SLCO2A1 | 11076394, 11076396, 14579113
HMR_6227 | GSH [cytosol] + HCO3- [cytosol] + prostaglandin B2 [extracellular] <=> GSH [extracellular] + HCO3- [extracellular] + prostaglandin B2 [cytosol] | several | - | SLCO2A1 | 11076394, 11076396, 14579113
HMR_6228 | GSH [cytosol] + HCO3- [cytosol] + prostaglandin C1 [extracellular] <=> GSH [extracellular] + HCO3- [extracellular] + prostaglandin C1 [cytosol] | several | - | SLCO2A1 | 11076394, 11076396, 14579113
HMR_6229 | GSH [cytosol] + HCO3- [cytosol] + prostaglandin C2 [extracellular] <=> GSH [extracellular] + HCO3- [extracellular] + prostaglandin C2 [cytosol] | several | - | SLCO2A1 | 11076394, 11076396, 14579113
HMR_6230 | GSH [cytosol] + HCO3- [cytosol] + prostaglandin D1 [extracellular] <=> GSH [extracellular] + HCO3- [extracellular] + prostaglandin D1 [cytosol] | several | - | SLCO2A1 | 11076394, 11076396, 14579113
HMR_6231 | GSH [cytosol] + HCO3- [cytosol] + prostaglandin D2 [extracellular] <=> GSH [extracellular] + HCO3- [extracellular] + prostaglandin D2 [cytosol] | several | - | SLCO2A1 | 11076394, 11076396, 14579113
HMR_6232 | GSH [cytosol] + HCO3- [cytosol] + prostaglandin D3 [extracellular] <=> GSH [extracellular] + HCO3- [extracellular] + prostaglandin D3 [cytosol] | several | - | SLCO2A1 | 11076394, 11076396, 14579113
HMR_6233 | GSH [cytosol] + HCO3- [cytosol] + prostaglandin E1 [extracellular] <=> GSH [extracellular] + HCO3- [extracellular] + prostaglandin E1 [cytosol] | several | - | SLCO2A1 | 11076394, 11076396, 14579113
HMR_6234 | GSH [cytosol] + HCO3- [cytosol] + prostaglandin E3 [extracellular] <=> GSH [extracellular] + HCO3- [extracellular] + prostaglandin E3 [cytosol] | several | - | SLCO2A1 | 11076394, 11076396, 14579113
HMR_6235 | GSH [cytosol] + HCO3- [cytosol] + prostaglandin F1alpha [extracellular] <=> GSH [extracellular] + HCO3- [extracellular] + prostaglandin F1alpha [cytosol] | several | - | SLCO2A1 | 11076394, 11076396, 14579113
HMR_6236 | GSH [cytosol] + HCO3- [cytosol] + prostaglandin F2alpha [extracellular] <=> GSH [extracellular] + HCO3- [extracellular] + prostaglandin F2alpha [cytosol] | several | - | SLCO2A1 | 11076394, 11076396, 14579113
HMR_6237 | GSH [cytosol] + HCO3- [cytosol] + prostaglandin F2beta [extracellular] <=> GSH [extracellular] + HCO3- [extracellular] + prostaglandin F2beta [cytosol] | several | - | SLCO2A1 | 11076394, 11076396, 14579113
HMR_6238 | GSH [cytosol] + HCO3- [cytosol] + prostaglandin G2 [extracellular] <=> GSH [extracellular] + HCO3- [extracellular] + prostaglandin G2 [cytosol] | several | - | SLCO2A1 | 11076394, 11076396, 14579113
HMR_6239 | GSH [cytosol] + HCO3- [cytosol] + prostaglandin H2 [extracellular] <=> GSH [extracellular] + HCO3- [extracellular] + prostaglandin H2 [cytosol] | several | - | SLCO2A1 | 11076394, 11076396, 14579113
HMR_6240 | GSH [cytosol] + HCO3- [cytosol] + prostaglandin I2 [extracellular] <=> GSH [extracellular] + HCO3- [extracellular] + prostaglandin I2 [cytosol] | several | - | SLCO2A1 | 11076394, 11076396, 14579113
Resistance-Nodulation-Cell Division (Rnd) Tcdb:2.A.60.1.2 | GSH [cytosol] + HCO3- [cytosol] + 10-HETE [extracellular] <=> 10-HETE [cytosol] + GSH [extracellular] + HCO3- [extracellular] | several | - | SLCO2A1 | 11076394, 11076396, 14579113
Organic Anion Transporter 5 Utilized Transport | 10-HETE [extracellular] <=> 10-HETE [cytosol] | several | - | SLC22A10 | 11023036, 12739169, 12856180, 12883891, 1554704, 18021224, 4553030, 793184, 8725559, 8781017
Transport of W-Hydroxyl Arachidonic Acid, Active Transport | 10-HETE [cytosol] + ATP [cytosol] + H2O [cytosol] => ADP [cytosol] + H+ [cytosol] + Pi [cytosol] + 10-HETE [extracellular] | several | - | - | 24653705, 9831619, 5555776, 23104810
Resistance-Nodulation-Cell Division (Rnd) Tcdb:2.A.60.1.5 | glutathionyl-leukotriene C4 [cytosol] + HCO3- [cytosol] + 10-HETE [extracellular] => 10-HETE [cytosol] + glutathionyl-leukotriene C4 [extracellular] + HCO3- [extracellular] | several | - | SLCO1B1 | 11076396, 14579113
Transport of W-Hydroxyl Arachidonic Acid, Diffusion | 10-HETE [cytosol] <=> 10-HETE [extracellular] | several | - | - | -
Resistance-Nodulation-Cell Division (Rnd) Tcdb:2.A.60.1.5 | HCO3- [cytosol] + S-glutathionyl-2-4-dinitrobenzene [cytosol] + 10-HETE [extracellular] => 10-HETE [cytosol] + HCO3- [extracellular] + S-glutathionyl-2-4-dinitrobenzene [extracellular] | several | - | SLCO1B1 | 11076396, 14579113
HMR_6140 | HCO3- [cytosol] + LTD4 [extracellular] + S-glutathionyl-2-4-dinitrobenzene [cytosol] <=> HCO3- [extracellular] + LTD4 [cytosol] + S-glutathionyl-2-4-dinitrobenzene [extracellular] | several | - | SLCO1B1 | 14579113, 11076396
HMR_6141 | HCO3- [cytosol] + LTD4 [extracellular] + S-glutathionyl-ethacrynic acid [cytosol] <=> HCO3- [extracellular] + LTD4 [cytosol] + S-glutathionyl-ethacrynic acid [extracellular] | several | - | SLCO1B1 | 14579113, 11076396
HMR_6145 | glutathionyl-leukotriene C4 [cytosol] + HCO3- [cytosol] + thromboxane B2 [extracellular] <=> glutathionyl-leukotriene C4 [extracellular] + HCO3- [extracellular] + thromboxane B2 [cytosol] | several | - | SLCO1B1 | 14579113, 11076396